One subsystem of AGORA2 Helicobacter pylori GAM245Ai, a genome-scale metabolic model of Helicobacter pylori GAM245Ai, version 2.01: 9 reactions and 8 genes.
Reactions are grouped by the subsystem they have in other AGORA2 strains.

reaction | equation | compartment | EC | gene rule | PMID
L-alanine dehydrogenase | L-alanine + H2O + NAD+ -> H+ + NADH + Ammonium + Pyruvate | cytoplasm | 1.4.1.1 | 1159036.3.177.peg | -
Alanine Racemase | L-alanine <-> D-alanine | cytoplasm | 5.1.1.1 | 1159036.3.711.peg | -
D-alanine--D-alanine ligase (EC 6.3.2.4) | 2 D-alanine + ATP -> ADP + D-Alanyl-D-alanine + H+ + phosphate | cytoplasm | 6.3.2.4 | - | -
D-Amino acid dehydrogenase | D-alanine + FAD + H2O -> FADH2 + Ammonium + Pyruvate | cytoplasm | 1.4.99.1 | HMPREF1408_RS08435 | -
Argininosuccinate Lyase | N(omega)-(L-Arginino)succinate <-> L-arginine + Fumarate | cytoplasm | 4.3.2.1 | 1159036.3.826_25.peg | -
Asparagine Synthase (Glutamine-Hydrolysing) | L-aspartate + ATP + L-glutamine + H2O -> AMP + L-asparagine + L-glutamate + H+ + Diphosphate | cytoplasm | 6.3.5.4 | - | -
L-Asparagine Amidohydrolase / Cyanoamino Acid Metabolism / Nitrogen Metabolism Ec:3.5.1.1 Ec:3.5.1.38 | L-asparagine + H2O -> L-aspartate + Ammonium | cytoplasm | 3.5.1.38 | 1159036.3.813_15.peg | -
L-aspartase | L-aspartate -> Fumarate + Ammonium | cytoplasm | 4.3.1.1 | HMPREF1408_RS02970 or WP_001217501.1 | -
Aspartate Transaminase | 2-Oxoglutarate + L-aspartate <-> L-glutamate + Oxaloacetate | cytoplasm | 2.6.1.1 | 1159036.3.1225.peg | -

Subsystem: Alanine and aspartate metabolism